blankName (saracardoso/Metabolic_Models): Starch and sucrose metabolism
Organism: Homo sapiens
38 reactions and 31 genes.

1. MAR04122, EC 1.1.1.22
   H2O + 2 NAD+ + UDP-glucose => 3 H+ + 2 NADH + UDP-glucuronate  (cytosol)
   Genes: UGDH
   Evidence: PMID 9737970, 9850599

2. MAR04837, EC 3.2.1.28
   H2O + trehalose => 2 glucose  (extracellular)
   Genes: TREH or PGGHG
   Evidence: PMID 5125320, 8222277, 8773341, 9427547 Closed in the default model.

3. MAR09727, EC 2.4.1.11
   UDP-glucose => H+ + UDP + glycogen  (cytosol)
   Genes: GYS1 or GYS2 or PPP1R3C or PPP1R3B Closed in the default model.

4. MAR08568, EC 3.2.1.1
   H2O + maltodecaose => fructose + maltononaose  (cytosol)
   Genes: LYZL1 or AMY1B or AMY1C or AMY1A or AMY2B or AMY2A Closed in the default model.

5. MAR08570, EC 3.2.1.1
   2 H2O + maltononaose => 2 fructose + maltoheptaose  (cytosol)
   Genes: LYZL1 or AMY1B or AMY1C or AMY1A or AMY2B or AMY2A Closed in the default model.

6. MAR08572, EC 3.2.1.1
   H2O + maltoheptaose => fructose + maltohexaose  (cytosol)
   Genes: LYZL1 or AMY1B or AMY1C or AMY1A or AMY2B or AMY2A Closed in the default model.

7. MAR08574, EC 3.2.1.1
   H2O + maltohexaose => fructose + maltopentaose  (cytosol)
   Genes: LYZL1 or AMY1B or AMY1C or AMY1A or AMY2B or AMY2A Closed in the default model.

8. MAR08576, EC 3.2.1.1
   H2O + maltopentaose => fructose + maltotetraose  (cytosol)
   Genes: LYZL1 or AMY1B or AMY1C or AMY1A or AMY2B or AMY2A Closed in the default model.

9. MAR08578, EC 3.2.1.1
   H2O + maltotetraose => fructose + maltotriose  (cytosol)
   Genes: LYZL1 or AMY1B or AMY1C or AMY1A or AMY2B or AMY2A

10. MAR08591, EC 3.2.1.20
   H2O + maltotriose => glucose + maltose  (cytosol)
   Genes: GANC or MGAM

11. MAR08582, EC 3.2.1.1
   H2O + maltose => 2 fructose  (cytosol)
   Genes: LYZL1 or AMY1B or AMY1C or AMY1A or AMY2B or AMY2A Closed in the default model.

12. MAR08587, EC 3.2.1.20
   H2O + maltose => 2 glucose  (cytosol)
   Genes: GANC or MGAM Closed in the default model.

13. MAR08580, EC 3.2.1.1
   H2O + maltotriose => fructose + maltose  (cytosol)
   Genes: LYZL1 or AMY1B or AMY1C or AMY1A or AMY2B or AMY2A Closed in the default model.

14. MAR08569, EC 3.2.1.1
   H2O + maltodecaose => glucose + maltononaose  (extracellular)
   Genes: LYZL1 or AMY1B or AMY1C or AMY1A or AMY2B or AMY2A Closed in the default model.

15. MAR08571, EC 3.2.1.1
   2 H2O + maltononaose => 2 glucose + maltoheptaose  (extracellular)
   Genes: LYZL1 or AMY1B or AMY1C or AMY1A or AMY2B or AMY2A Closed in the default model.

16. MAR08573, EC 3.2.1.1
   H2O + maltoheptaose => glucose + maltohexaose  (extracellular)
   Genes: LYZL1 or AMY1B or AMY1C or AMY1A or AMY2B or AMY2A Closed in the default model.

17. MAR08575, EC 3.2.1.1
   H2O + maltohexaose => glucose + maltopentaose  (extracellular)
   Genes: LYZL1 or AMY1B or AMY1C or AMY1A or AMY2B or AMY2A Closed in the default model.

18. MAR08577, EC 3.2.1.1
   H2O + maltopentaose => glucose + maltotetraose  (extracellular)
   Genes: LYZL1 or AMY1B or AMY1C or AMY1A or AMY2B or AMY2A Closed in the default model.

19. MAR08579, EC 3.2.1.1
   H2O + maltotetraose => glucose + maltotriose  (extracellular)
   Genes: LYZL1 or AMY1B or AMY1C or AMY1A or AMY2B or AMY2A Closed in the default model.

20. MAR08581, EC 3.2.1.1
   H2O + maltotriose => glucose + maltose  (extracellular)
   Genes: LYZL1 or AMY1B or AMY1C or AMY1A or AMY2B or AMY2A Closed in the default model.

21. MAR03989, EC 3.2.1.20
   H2O + maltose => 2 glucose  (extracellular)
   Genes: CAPN3 or GAA or GANC or MGAM
   Evidence: PMID 1885588, 2141837, 3128290, 6362728, 7358666 Closed in the default model.

22. MAR08592, EC 3.2.1.20
   H2O + maltotriose => glucose + maltose  (lysosome)
   Genes: GAA Closed in the default model.

23. MAR08589, EC 3.2.1.20
   H2O + maltose => 2 glucose  (lysosome)
   Genes: GAA Closed in the default model.

24. MAR08583, EC 3.2.1.3
   8 H2O + starch structure 1 => 8 glucose + starch structure 2  (extracellular)
   Genes: MGAM Closed in the default model.

25. MAR08584, EC 3.2.1.10
   H2O + starch structure 2 => glucose + maltose  (extracellular)
   Genes: SI Closed in the default model.

26. Alpha-Amylase, Extracellular (Glygn2 -> Glygn4), EC 3.2.1.1
   8 H2O + glycogenin G4G7 => 8 glucose + Glycogen, Structure 4 (Glycogenin-1,6-{2[1,4-Glc], [1,4-Glc]})  (extracellular)
   Genes: (SLC7A9 and SLC3A1) or SLC3A2 or AMY1B or AMY1C or AMY1A or AMY2B or AMY2A Closed in the default model.

27. Oligo-1, 6-Glucosidase (Glygn4 -> Glygn5), Extracellular, EC 3.2.1.10
   H2O + Glycogen, Structure 4 (Glycogenin-1,6-{2[1,4-Glc], [1,4-Glc]}) => glucose + Glycogen, Structure 5 (Glycogenin-2[1,4-Glc])  (extracellular)
   Genes: SI Closed in the default model.

28. Alpha, Alpha-Trehalase, EC 3.2.1.28
   H2O + trehalose => 2 glucose  (cytosol)
   Genes: TREH or PGGHG Closed in the default model.

29. UDPglucose Pyrophosphohydrolase, EC 3.6.1.45
   H2O + UDP-glucose => 2 H+ + UMP + glucose-1-phosphate  (extracellular)
   Genes: ENPP3 or ENPP1
   Evidence: PMID 11579996, 11946484, 12429023, 12846830, 1315502, 2822037, 2848456, 3001038, 4403504, 7532398, 7860751, 8001561

30. MAR05395, EC 2.4.1.186
   glycogenin + 8 UDP-glucose => glycogenin G8 + 8 H+ + 8 UDP  (cytosol)
   Genes: GYG2 or GYG1
   Evidence: PMID 12133002, 4475632, 5810070

31. MAR05396, EC 2.4.1.11
   glycogenin G8 + 3 UDP-glucose => glycogenin G11 + 3 H+ + 3 UDP  (cytosol)
   Genes: GYG2 or GYS1 or GYS2 or GYG1
   Evidence: PMID 12133002, 4475632, 5810070

32. MAR05397, EC 2.4.1.18
   glycogenin G11 => glycogenin G4G7  (cytosol)
   Genes: GBE1
   Evidence: PMID 12133002, 4475632, 5810070

33. MAR05398, EC 2.4.1.1
   glycogenin G4G7 + 3 Pi => 3 glucose-1-phosphate + glycogenin G4G4  (cytosol)
   Genes: PYGM or PYGL or PYGB
   Evidence: PMID 12133002, 4475632, 5810070

34. MAR08585, EC 2.7.1.106
   1,3-bisphospho-D-glycerate + glucose-1-phosphate => 3-phospho-D-glycerate + glucose-1,6-bisphosphate  (cytosol)
   Genes: PGM2L1

35. MAR05399, EC 2.4.1.25
   glycogenin G4G4 => glycogenin G7G1  (cytosol)
   Genes: AGL
   Evidence: PMID 12133002, 4475632, 5810070

36. MAR05400, EC 3.2.1.33
   glycogenin G7G1 + H2O => glucose + glycogenin G7  (cytosol)
   Genes: AGL
   Evidence: PMID 12133002, 4475632, 5810070

37. MAR05401, EC 2.4.1.1
   glycogenin G7 + 7 Pi => 7 glucose-1-phosphate + glycogenin  (cytosol)
   Genes: PYGM or PYGL or PYGB
   Evidence: PMID 12133002, 4475632, 5810070

38. Glycogen Debranching Enzyme, EC 3.2.1.33
   glycogenin G4G4 + H2O => glucose + glycogenin G7  (cytosol)
   Genes: AGL
   Evidence: PMID 1374391